Vitamin B6 metabolism in Escherichia coli FRIK523
Subsystem of AGORA2 Escherichia coli FRIK523, a genome-scale metabolic model of Escherichia coli FRIK523, version 2.01. It holds 15 reactions and 21 genes.

reaction | equation | compartment | EC | gene rule | PMID
E4PD: Erythrose 4-phosphate dehydrogenase | D-Erythrose 4-phosphate + H2O + NAD+ ⇌ 4-Phospho-D-erythronate + 2 H+ + NADH | cytosol | 1.2.1.72 | (BC86_RS11750 or BC86_RS14080) or (WP_000218480.1 or BC86_RS21055) | -
PERD: Erythronate 4-phosphate (4per) dehydrogenase | 4-Phospho-D-erythronate + NAD+ ⇌ H+ + NADH + 2-Oxo-3-hydroxy-4-phosphobutanoate | cytosol | 1.1.1.290 | 1005482.3.3232_3.peg | -
OHPBAT: O-Phospho-4-hydroxy-L-threonine:2-oxoglutarate aminotransferase | L-glutamate + 2-Oxo-3-hydroxy-4-phosphobutanoate ⇌ 2-Oxoglutarate + O-Phospho-4-hydroxy-L-threonine | cytosol | 2.6.1.52 | 1005482.3.1260.peg | -
4HTHRS: 4-Hydroxy-L-threonine synthase | H2O + O-Phospho-4-hydroxy-L-threonine → 4-Hydroxy-L-threonine + phosphate | cytosol | 4.2.3.1 | WP_000781063.1 or BC86_RS29205 | -
PHTHRDH: NAD-dependent threonine 4-phosphate dehydrogenase | NAD+ + O-Phospho-4-hydroxy-L-threonine ⇌ 2-Amino-3-oxo-4-phosphonooxybutyrate + H+ + NADH | cytosol | 1.1.1.262 | 1005482.3.283_6.peg | -
AMOPBHL: 4-hydroxythreonine-4-phosphate dehydrogenase | 2-Amino-3-oxo-4-phosphonooxybutyrate + H+ → 3-Amino-2-oxopropyl phosphate + CO2 | cytosol | 1.1.1.262 | BC86_RS01625 or WP_000241259.1 | -
PDX5PSYN: pyridoxine 5-phosphate synthase | 3-Amino-2-oxopropyl phosphate + 1-deoxy-D-xylulose 5-phosphate → 2 H2O + H+ + Pyridoxine 5-phosphate + phosphate | cytosol | 2.6.99.2 | 1005482.3.3525.peg | -
PDX5PO: Pyridoxine 5-Phosphate Oxidase | O2 + Pyridoxine 5-phosphate → Hydrogen peroxide + Pyridoxal 5-phosphate | cytosol | 1.4.3.5 | 1005482.3.2403.peg | -
PYDXPP: Pyridoxal 5-Phosphate Phosphatase | H2O + Pyridoxal 5-phosphate → phosphate + Pyridoxal | cytosol | 3.1.3.74 | 1005482.3.1064_16.peg | -
PYDXK: Pyridoxal Kinase | ATP + Pyridoxal → ADP + H+ + Pyridoxal 5-phosphate | cytosol | 2.7.1.35 | 1005482.3.2401_11.peg or 1005482.3.3378_11.peg | -
PDX5PO2: pyridoxine 5-phosphate oxidase (anaerboic | NAD+ + Pyridoxine 5-phosphate → H+ + NADH + Pyridoxal 5-phosphate | cytosol | 1.4.3.5 | - | -
POTOR: 4-(phosphonooxy)threonine:NAD oxidoreductase | NAD+ + O-Phospho-4-hydroxy-L-threonine ⇌ 3-Amino-2-oxopropyl phosphate + CO2 + NADH | cytosol | - | BC86_RS01625 or WP_000241259.1 | -
PYDAMK: Pyridoxamine Kinase | ATP + Pyridoxamine → ADP + H+ + Pyridoxamine 5-phosphate | cytosol | 2.7.1.35 | (BC86_RS18415 or BC86_RS13325) or (BC86_RS29200 or WP_000241671.1) | -
PYAM5POr: Pyridoxamine 5-Phosphate Oxidase | H2O + O2 + Pyridoxamine 5-phosphate → Hydrogen peroxide + Ammonium + Pyridoxal 5-phosphate | cytosol | 1.4.3.5 | BC86_RS13335 | -
PYDXNK: Pyridoxine Kinase | ATP + Pyridoxine → ADP + H+ + Pyridoxine 5-phosphate | cytosol | 2.7.1.35 | (BC86_RS18415 or BC86_RS13325) or (BC86_RS29200 or WP_000241671.1) | -

Genes: WP_000781063.1, BC86_RS29205, BC86_RS01625, WP_000241259.1, BC86_RS11750, BC86_RS14080, WP_000218480.1, BC86_RS21055, 1005482.3.1260.peg, 1005482.3.2403.peg, 1005482.3.3525.peg, 1005482.3.3232_3.peg, 1005482.3.283_6.peg, BC86_RS13335, BC86_RS18415, BC86_RS13325, BC86_RS29200, WP_000241671.1, 1005482.3.2401_11.peg, 1005482.3.3378_11.peg, 1005482.3.1064_16.peg